Riboflavin metabolism in Alistipes sp. CAG:268 (metagenomic species pangenome msp_0214)
Subsystem of Gut microbiome atlas model msp_0214, a genome-scale metabolic model of Alistipes sp. CAG:268 (metagenomic species pangenome msp_0214). It holds 10 reactions.
The model file names no subsystems; reactions are grouped by the subsystem or pathway that their identifiers have in BiGG, VMH, KEGG or MetaCyc, so a group may be only a fragment of its pathway.

1. GTP 7,8-8,9-dihydrolase (pyrophosphate-forming), EC 3.5.4.25
   3 H2O + GTP => PPi + Formate + H+ + 2,5-Diamino-6-(5'-phosphoribosylamino)-4-pyrimidineone  (cytosol)

2. 2,5-Diamino-6-hydroxy-4-(5-phosphoribosylamino)-pyrimidine, EC 3.5.4.26
   H2O + H+ + 2,5-Diamino-6-(5'-phosphoribosylamino)-4-pyrimidineone => NH3 + 5-Amino-6--5-phosphoribosylaminouracil  (cytosol)

3. 5-amino-6-(5-phosphoribitylamino)uracil:NADP+ 1'-oxidoreductase, EC 1.1.1.193
   NADPH + H+ + 5-Amino-6--5-phosphoribosylaminouracil => NADP + 5-Amino-6--5-phosphoribitylaminouracil  (cytosol)

4. pyrimidine phosphatase, EC 3.1.3.-
   H2O + 5-Amino-6--5-phosphoribitylaminouracil => Phosphate + H+ + 4--1-D-Ribitylamino-5-aminouracil  (cytosol)

5. 6,7-Dimethyl-8-(1-D-ribityl)lumazine:6,7-dimethyl-8-(1-D-ribityl), EC 2.5.1.9
   4--1-D-Ribitylamino-5-aminouracil + 3-4-dihydroxy-2-butanone4-phosphate <=> 2 H2O + Phosphate + H+ + 6-7-Dimethyl-8--1-D-ribityllumazine  (cytosol)

6. 6,7-Dimethyl-8-(1-D-ribityl)lumazine:6,7-dimethyl-8-(1-D-ribityl), EC 2.5.1.9
   2 6-7-Dimethyl-8--1-D-ribityllumazine => Riboflavin + 4--1-D-Ribitylamino-5-aminouracil  (cytosol)

7. ATP:riboflavin 5'-phosphotransferase, EC 2.7.1.26
   ATP + Riboflavin => ADP + FMN  (cytosol)

8. ATP:FMN adenylyltransferase, EC 2.7.7.2
   ATP + FMN => PPi + FAD  (cytosol)

9. Riboflavin-5-phosphate phosphohydrolase (acid optimum), EC 3.1.3.2
   H2O + FMN => Phosphate + H+ + Riboflavin  (cytosol)

10. 3,4-Dihydroxy-2-butanone 4-phosphate synthase, EC 4.1.99.12
   D-Ribulose5-phosphate => Formate + H+ + 3-4-dihydroxy-2-butanone4-phosphate  (cytosol)